One subsystem of AGORA 1.03 Staphylococcus pettenkoferi VCU012, a genome-scale metabolic model of Staphylococcus pettenkoferi VCU012: 9 reactions and 9 genes.

- L-3-Aminobutyryl-CoA + H+ => crotonoyl-CoA(4-) + Ammonium in the cytosol. 3-aminobutyryl-CoA ammonia-lyase, encoded by g.28242.CDS.2203.
- N2-Acetyl-L-aminoadipyl-delta-phosphate + NADPH => N2-Acetyl-L-aminoadipate semialdehyde + NADP+ + phosphate in the cytosol. Lysine biosynthesis AAA pathway 2/AcetylCoA to Lysine, encoded by g.28242.CDS.1786.
- 2-Oxoglutarate + N6-Acetyl-LL-2,6-diaminoheptanedioate <=> N Acetyl L 2 amino 6 oxopimelate + L-glutamate(1-) in the cytosol. Acetyl-L,L-diaminopimelate aminotransferase, encoded by g.28242.CDS.1077.
- 2-Oxoglutarate + N-Succinyl-LL-2,6-diaminoheptanedioate <=> L-glutamate(1-) + N-Succinyl-2-L-amino-6-oxoheptanedioate in the cytosol. succinyldiaminopimelate transaminase (EC 2.6.1.17), encoded by g.28242.CDS.199.
- H2O + N6-Acetyl-LL-2,6-diaminoheptanedioate => LL-2,6-Diaminoheptanedioate + acetate in the cytosol. N-acetyl-L,L-diaminopimelate deacetylase irreversible, encoded by g.28242.CDS.1609 or g.28242.CDS.1522.
- LL-2,6-Diaminoheptanedioate <=> meso-2,6-Diaminoheptanedioate in the cytosol. diaminopimelate epimerase (EC 5.1.1.7), encoded by g.28242.CDS.1932.
- meso-2,6-Diaminoheptanedioate + H+ => CO2 + L-lysinium(1+) in the cytosol. diaminopimelate decarboxylase (EC 4.1.1.20), encoded by g.28242.CDS.1905.
- H+ + L-lysinium(1+) => 1,5-Diaminopentane + CO2 in the cytosol. lysine decarboxylase (EC 4.1.1.18), encoded by g.28242.CDS.2032.
- L-2-Amino-6-oxopimelate => H2O + H+ + 2,3,4,5-Tetrahydrodipicolinate in the cytosol. L-2-Amino-6-oxopimelate conversion to 2,3,4,5-Tetrahydrodipicolinate (spontaneous), encoded by unknown gene.

Subsystem: Lysine metabolism